Alistipes putredinis DSM 17216 (cgj-tang/MAMBO_MCMC_run): Histidine metabolism
Organism: Alistipes putredinis DSM 17216
4 reactions and 4 genes.
The model file names no subsystems; reactions are grouped by the subsystem or pathway that their identifiers have in BiGG, VMH, KEGG or MetaCyc, so a group may be only a fragment of its pathway.

1. histidase (HISD), EC 4.3.1.3
   L-histidine -> Ammonium + Urocanate  (cytosol)
   Genes: g.1522.peg.1857 [g158]

2. Urocanase (URCN), EC 2.7.4.14
   H2O + Urocanate -> 4-Imidazolone-5-propanoate  (cytosol)
   Genes: g.1522.peg.1214 [g309]

3. Imidazolonepropionase (IZPN), EC 3.5.2, 3.5.2.7
   4-Imidazolone-5-propanoate + H2O -> N-Formimidoyl-L-glutamate + H+  (cytosol)
   Genes: g.1522.peg.1118 [g166]

4. phosphoribosylpyrophosphate synthetase (PRPPS), EC 2.7.6.1
   ATP + alpha-D-Ribose 5-phosphate <-> AMP + H+ + 5-Phospho-alpha-D-ribose 1-diphosphate  (cytosol)
   Genes: g.1522.peg.134 [g252]